Vitamin B2 metabolism in Escherichia coli DEC13E
Subsystem of AGORA2 Escherichia coli DEC13E, a genome-scale metabolic model of Escherichia coli DEC13E, version 2.01. It holds 14 reactions and 16 genes.

1. 3,4-Dihydroxy-2-butanone-4-phosphate synthase, EC 4.1.99.12
   D-ribulose 5-phosphate(2-) => 3,4-dihydroxy-2-butanone 4-phosphate + Formate + proton  (cytosol)
   Genes: 868200.3.3461_6.peg
   MetaNetX MNXR26412

2. riboflavin synthase, EC 2.5.1.9
   4-(1-D-Ribitylamino)-5-aminouracil + 3,4-dihydroxy-2-butanone 4-phosphate => 6,7-Dimethyl-8-(1-D-ribityl)lumazine + 2 Water + hydrogenphosphate  (cytosol)
   Genes: 868200.3.419_8.peg
   MetaNetX MNXR82301

3. riboflavin synthase, EC 2.5.1.9
   2 6,7-Dimethyl-8-(1-D-ribityl)lumazine => 4-(1-D-Ribitylamino)-5-aminouracil + Riboflavin  (cytosol)
   Genes: 868200.3.1872_10.peg
   MetaNetX MNXR84099

4. Riboflavin Kinase, EC 2.7.1.26
   ATP + Riboflavin => ADP + FMN + proton  (cytosol)
   Genes: 868200.3.41_19_17.peg
   KEGG R00549; MetaNetX MNXR103429

5. FMN Adenylyltransferase, EC 2.7.7.2
   ATP + FMN + proton => Flavin adenine dinucleotide oxidized + Diphosphate  (cytosol)
   Genes: 868200.3.41_19_17.peg
   Rhea 17240; KEGG R00161; MetaNetX MNXR95501

6. FMN reductase, EC 1.5.1.29
   FMN + proton + Nicotinamide adenine dinucleotide - reduced => Reduced FMN + Nicotinamide adenine dinucleotide  (cytosol)
   Genes: BD77_RS17750
   MetaNetX MNXR69003

7. diaminohydroxyphosphoribosylaminopryrimidine deaminase (25drapp), EC 3.5.4.26
   2,5-Diamino-6-(ribosylamino)-4-(3H)-pyrimidinone 5-phosphate + Water + proton => 5-Amino-6-(5-phosphoribosylamino)uracil + Ammonium  (cytosol)
   Genes: 868200.3.418_2_5.peg

8. 5-amino-6-(5-phosphoribosylamino)uracil reductase, EC 1.1.1.193
   5-Amino-6-(5-phosphoribosylamino)uracil + proton + Nicotinamide adenine dinucleotide phosphate - reduced => 5-Amino-6-(5-phosphoribitylamino)uracil + Nicotinamide adenine dinucleotide phosphate  (cytosol)
   Genes: 868200.3.418_2_5.peg
   MetaNetX MNXR745

9. pyrimidine phosphatase, EC 3.1.3.-
   5-Amino-6-(5-phosphoribitylamino)uracil + Water => 4-(1-D-Ribitylamino)-5-aminouracil + hydrogenphosphate  (cytosol)
   MetaNetX MNXR4352

10. Ferroxidase, EC 1.16.3.1
   4 Fe2+ + 4 proton + O2 => 4 Fe3+ + 2 Water  (cytosol)
   Genes: BD77_RS18375
   MetaNetX MNXR2250

11. GTP cyclohydrolase II, EC 3.5.4.25
   GTP + 3 Water => 2,5-Diamino-6-hydroxy-4-(5-phosphoribosylamino)-pyrimidine + Formate + 2 proton + Diphosphate  (cytosol)
   Genes: 868200.3.1494.peg
   MetaNetX MNXR2835

12. diaminohydroxyphosphoribosylaminopyrimidine deaminase, EC 3.5.4.26
   2,5-Diamino-6-hydroxy-4-(5-phosphoribosylamino)-pyrimidine + Water + proton => 5-Amino-6-(5-phosphoribosylamino)uracil + Ammonium  (cytosol)
   Genes: (BD77_RS20485 and BD77_RS20485) or (WP_001295158.1 or BD77_RS07655)
   MetaNetX MNXR82287

13. GTP diphosphokinase, EC 2.7.6.5
   ATP + GTP => AMP + Guanosine 3-diphosphate 5-triphosphate + proton  (cytosol)
   Genes: BD77_RS08120 or BD77_RS03765 or WP_000226815.1
   MetaNetX MNXR69192

14. 5-Nucleotidase (dTMP), EC 3.1.3.35, 3.1.3.5, 3.1.3.89
   Water + NMN => hydrogenphosphate + N-Ribosylnicotinamide  (cytosol)
   Genes: BD77_RS20150 or BD77_RS01650
   MetaNetX MNXR15016